Pathway: Nucleotide metabolism - Pteropus vampyrus (large flying fox)
KEGG pathway pvp01232
Organism: Pteropus vampyrus (large flying fox) (Eukaryotes > Animals > Mammals > Chiroptera)
Derived from the reference map by orthology, which does not show that the pathway is active here.
Class: Pathway map

[Deoxyribonucleotide biosynthesis, ADP/GDP/CDP/UDP => dATP/dGTP/dCTP/dUTP (module M00053, complete in this genome)]
1) ADP => dADP. dADP + Thioredoxin disulfide + H2O <=> Thioredoxin + ADP (R02017, EC 1.17.4.1). Catalysed by ribonucleoside-diphosphate reductase subunit M1: RRM1 (105303696); ribonucleoside-diphosphate reductase subunit M2: RRM2 (105295442), RRM2B (105300863).
2) dADP <=> dATP. ATP + dADP <=> ADP + dATP (R01137, EC 2.7.4.6). Catalysed by nucleoside-diphosphate kinase: 105295427, NME7 (105299833), 105302355, NME4 (105303254), NME3 (105303313); adenylate/nucleoside-diphosphate kinase: AK9 (105295241).
3) New starting compound: GDP => dGDP. dGDP + Thioredoxin disulfide + H2O <=> GDP + Thioredoxin (R02019, EC 1.17.4.1). Catalysed by ribonucleoside-diphosphate reductase subunit M1: RRM1; ribonucleoside-diphosphate reductase subunit M2: RRM2, RRM2B.
4) dGDP <=> dGTP. ATP + dGDP <=> ADP + dGTP (R01857, EC 2.7.4.6). Catalysed by nucleoside-diphosphate kinase: 105295427, NME7, 105302355, NME4, NME3; adenylate/nucleoside-diphosphate kinase: AK9.
5) New starting compound: CDP => dCDP. dCDP + Thioredoxin disulfide + H2O <=> Thioredoxin + CDP (R02024, EC 1.17.4.1). Catalysed by ribonucleoside-diphosphate reductase subunit M1: RRM1; ribonucleoside-diphosphate reductase subunit M2: RRM2, RRM2B.
6) dCDP <=> dCTP. ATP + dCDP <=> ADP + dCTP (R02326, EC 2.7.4.6). Catalysed by nucleoside-diphosphate kinase: 105295427, NME7, 105302355, NME4, NME3; adenylate/nucleoside-diphosphate kinase: AK9.
7) New starting compound: UDP <=> dUDP. dUDP + Thioredoxin disulfide + H2O <=> Thioredoxin + UDP (R02018, EC 1.17.4.1). Catalysed by ribonucleoside-diphosphate reductase subunit M1: RRM1; ribonucleoside-diphosphate reductase subunit M2: RRM2, RRM2B.
8) dUDP <=> dUTP. ATP + dUDP <=> ADP + dUTP (R02331, EC 2.7.4.6). Catalysed by nucleoside-diphosphate kinase: 105295427, NME7, 105302355, NME4, NME3; adenylate/nucleoside-diphosphate kinase: AK9.

[Adenine ribonucleotide degradation, AMP => Urate (module M00958, complete in this genome)]
1) AMP => IMP. AMP + H2O <=> IMP + Ammonia (R00181, EC 3.5.4.6). Catalysed by AMP deaminase: AMPD1 (105296563), AMPD2 (105298084), AMPD3 (105303553).
2) IMP => Inosine. IMP + H2O <=> Inosine + Orthophosphate (R01126, EC 3.1.3.5). Catalysed by 5'-nucleotidase: 105289824, NT5M (105291337), 105294543, 105309667, NT5C1A (105309742); 5'-nucleotidase: NT5E (105295305).
3) From the substrate of step 1: AMP => Adenosine. AMP + H2O <=> Adenosine + Orthophosphate (R00183, EC 3.1.3.5). Catalysed by 5'-nucleotidase: 105289824, NT5M, 105294543, 105309667, NT5C1A; 5'-nucleotidase: NT5E.
4) Adenosine => Inosine. Adenosine + H2O <=> Inosine + Ammonia (R01560, EC 3.5.4.4). Catalysed by adenosine deaminase: ADA (105298263); purine-nucleoside/S-methyl-5'-thioadenosine phosphorylase / adenosine deaminase: LACC1 (105298470); adenosine deaminase CECR1: ADA2 (105297246).
5) Inosine <=> Hypoxanthine. Inosine + Orthophosphate <=> Hypoxanthine + alpha-D-Ribose 1-phosphate (R01863, EC 2.4.2.1). Catalysed by purine-nucleoside phosphorylase: PNP (105308946); purine-nucleoside/S-methyl-5'-thioadenosine phosphorylase / adenosine deaminase: LACC1.
6) Hypoxanthine => Xanthine. Hypoxanthine + NAD+ + H2O <=> Xanthine + NADH + H+ (R01768, EC 1.17.1.4). Catalysed by xanthine dehydrogenase/oxidase: XDH (105299158). Alternatively: Hypoxanthine + Oxygen + H2O <=> Xanthine + Hydrogen peroxide (R01769, EC 1.17.3.2). Catalysed by xanthine dehydrogenase/oxidase: XDH.
7) Xanthine => Urate. Xanthine + NAD+ + H2O <=> Urate + NADH + H+ (R02103, EC 1.17.1.4). Catalysed by xanthine dehydrogenase/oxidase: XDH. Alternatively: Xanthine + H2O + Oxygen <=> Urate + Hydrogen peroxide (R02107, EC 1.17.3.2). Catalysed by xanthine dehydrogenase/oxidase: XDH.

[Pyrimidine deoxyribonucleotide biosynthesis, UDP => dTTP (module M00938, complete in this genome)]
1) UDP <=> dUDP. Reaction R02018 (RRM1, RRM2, RRM2B), as in step 7 of module M00053.
2) dUDP <=> dUTP. Reaction R02331 (105295427, NME7, 105302355, NME4, NME3, AK9), as in step 8 of module M00053.
3) dUTP => dUMP. dUTP + H2O <=> dUMP + Diphosphate (R02100, EC 3.6.1.23). Catalysed by dUTP diphosphatase: DUT (105288730).
4) dUMP => dTMP. dUMP + 5,10-Methylenetetrahydrofolate <=> Dihydrofolate + dTMP (R02101, EC 2.1.1.45). Catalysed by thymidylate synthase: TYMS (105292290).
5) dTMP => dTDP. ATP + dTMP <=> ADP + dTDP (R02094, EC 2.7.4.9). Catalysed by dTMP kinase: DTYMK (105302961).
6) dTDP <=> dTTP. ATP + dTDP <=> ADP + dTTP (R02093, EC 2.7.4.6). Catalysed by nucleoside-diphosphate kinase: 105295427, NME7, 105302355, NME4, NME3; adenylate/nucleoside-diphosphate kinase: AK9.

[Adenine ribonucleotide biosynthesis, IMP => ADP,ATP (module M00049, complete in this genome)]
1) IMP => N6-(1,2-Dicarboxyethyl)-AMP. GTP + IMP + L-Aspartate <=> GDP + Orthophosphate + N6-(1,2-Dicarboxyethyl)-AMP (R01135, EC 6.3.4.4). Catalysed by adenylosuccinate synthase: ADSS2 (105298713), ADSS1 (105303886).
2) N6-(1,2-Dicarboxyethyl)-AMP => AMP. N6-(1,2-Dicarboxyethyl)-AMP <=> Fumarate + AMP (R01083, EC 4.3.2.2). Catalysed by adenylosuccinate lyase: ADSL (105298063).
3) AMP <=> ADP. ATP + AMP <=> 2 ADP (R00127, EC 2.7.4.3). Catalysed by adenylate kinase: AK5 (105289045), AK2 (105290597), AK1 (105294833), AK4 (105298362), AK8 (105298675), AK7 (105298798), 111747536; adenylate kinase: AK6 (105300508); adenylate/nucleoside-diphosphate kinase: AK9. Alternatively: Nucleoside triphosphate + AMP <=> NDP + ADP (R00333, EC 2.7.4.10). Catalysed by nucleoside-triphosphate--adenylate kinase: AK3 (105303178).
4) ADP <=> ATP. ATP + NDP <=> ADP + Nucleoside triphosphate (R00331, EC 2.7.4.6). Catalysed by nucleoside-diphosphate kinase: 105295427, NME7, 105302355, NME4, NME3; adenylate/nucleoside-diphosphate kinase: AK9.

[Guanine ribonucleotide biosynthesis, IMP => GDP,GTP (module M00050, complete in this genome)]
1) IMP => Xanthosine 5'-phosphate. IMP + NAD+ + H2O <=> Xanthosine 5'-phosphate + NADH + H+ (R01130, EC 1.1.1.205). Catalysed by IMP dehydrogenase: IMPDH1 (105290179), IMPDH2 (105302373).
2) Xanthosine 5'-phosphate => GMP. ATP + Xanthosine 5'-phosphate + Ammonia <=> AMP + Diphosphate + GMP (R01230, EC 6.3.5.2). Catalysed by GMP synthase (glutamine-hydrolysing): GMPS (105304924). Alternatively: ATP + Xanthosine 5'-phosphate + L-Glutamine + H2O <=> AMP + Diphosphate + GMP + L-Glutamate (R01231, EC 6.3.5.2). Catalysed by GMP synthase (glutamine-hydrolysing): GMPS.
3) GMP <=> GDP. ATP + GMP <=> ADP + GDP (R00332, EC 2.7.4.8). Catalysed by guanylate kinase: GUK1 (105299953).
4) GDP <=> GTP. ATP + GDP <=> ADP + GTP (R00330, EC 2.7.4.6). Catalysed by nucleoside-diphosphate kinase: 105295427, NME7, 105302355, NME4, NME3; adenylate/nucleoside-diphosphate kinase: AK9.

[Pyrimidine ribonucleotide biosynthesis, UMP => UDP/UTP,CDP/CTP (module M00052, complete in this genome)]
1) UMP <=> UDP. ATP + UMP <=> ADP + UDP (R00158, EC 2.7.4.14). Catalysed by UMP-CMP kinase: CMPK1 (105297160); UMP-CMP kinase 2, mitochondrial: CMPK2 (105306180).
2) UDP <=> UTP. ATP + UDP <=> ADP + UTP (R00156, EC 2.7.4.6). Catalysed by nucleoside-diphosphate kinase: 105295427, NME7, 105302355, NME4, NME3; adenylate/nucleoside-diphosphate kinase: AK9.
3) UTP => CTP. ATP + UTP + Ammonia <=> ADP + Orthophosphate + CTP (R00571, EC 6.3.4.2). Catalysed by CTP synthase: CTPS2 (105294010), CTPS1 (105304040). Alternatively: ATP + UTP + L-Glutamine + H2O <=> ADP + Orthophosphate + CTP + L-Glutamate (R00573, EC 6.3.4.2). Catalysed by CTP synthase: CTPS2, CTPS1.
4) CTP <=> CDP. ATP + CDP <=> ADP + CTP (R00570, EC 2.7.4.6). Catalysed by nucleoside-diphosphate kinase: 105295427, NME7, 105302355, NME4, NME3; adenylate/nucleoside-diphosphate kinase: AK9.

[Guanine ribonucleotide degradation, GMP => Urate (module M00959, complete in this genome)]
1) GMP => Guanosine. GMP + H2O <=> Guanosine + Orthophosphate (R01227, EC 3.1.3.5). Catalysed by 5'-nucleotidase: 105289824, NT5M, 105294543, 105309667, NT5C1A; 5'-nucleotidase: NT5E.
2) Guanosine <=> Guanine. Guanosine + Orthophosphate <=> Guanine + alpha-D-Ribose 1-phosphate (R02147, EC 2.4.2.1). Catalysed by purine-nucleoside phosphorylase: PNP; purine-nucleoside/S-methyl-5'-thioadenosine phosphorylase / adenosine deaminase: LACC1.
3) Guanine => Xanthine. Guanine + H2O <=> Xanthine + Ammonia (R01676, EC 3.5.4.3). Catalysed by guanine deaminase: GDA (105299485).
4) Xanthine => Urate. Reaction R02103 (XDH), as in step 7 of module M00958. Alternatively: Reaction R02107 (XDH), as in step 7 of module M00958.

[Further reactions]
  ADP => AMP. ADP + H2O <=> AMP + Orthophosphate (R00122, EC 3.6.1.5). Catalysed by apyrase: ENTPD3 (105290332), ENTPD8 (105298553), ENTPD1 (105301362).
  Adenine <=> AMP. AMP + Diphosphate <=> Adenine + 5-Phospho-alpha-D-ribose 1-diphosphate (R00190, EC 2.4.2.7). Catalysed by adenine phosphoribosyltransferase: APRT (105299914).
  Hypoxanthine => IMP. IMP + Diphosphate <=> Hypoxanthine + 5-Phospho-alpha-D-ribose 1-diphosphate (R01132, EC 2.4.2.8). Catalysed by hypoxanthine phosphoribosyltransferase: HPRT1 (105308114).
  GDP => GMP. GDP + H2O <=> GMP + Orthophosphate (R00328, EC 3.6.1.5, 3.6.1.6). Catalysed by apyrase: ENTPD3, ENTPD8, ENTPD1; ectonucleoside triphosphate diphosphohydrolase 5/6: 105299241, ENTPD6 (105304071); ectonucleoside triphosphate diphosphohydrolase 4: ENTPD4 (105304713).
  GMP => IMP. IMP + Ammonia + NADP+ <=> GMP + NADPH + H+ (R01134, EC 1.7.1.7). Catalysed by GMP reductase: GMPR (105293941), GMPR2 (105309390).
  Deoxyguanosine => dGMP. ATP + Deoxyguanosine <=> ADP + dGMP (R01967, EC 2.7.1.113). Catalysed by deoxycitidine/deoxyadenosine/deoxyguanosine kinase: DCK (105292330); deoxyguanosine kinase: DGUOK (105290749).
  dGMP => Deoxyguanosine. dGMP + H2O <=> Deoxyguanosine + Orthophosphate (R01968, EC 3.1.3.5, 3.1.3.89). Catalysed by 5'-nucleotidase: 105289824, NT5M, 105294543, 105309667, NT5C1A; 5'-deoxynucleotidase: HDDC2 (105291185); 5'-nucleotidase: NT5E.
  Deoxyguanosine <=> Guanine. Deoxyguanosine + Orthophosphate <=> Guanine + 2-Deoxy-D-ribose 1-phosphate (R01969, EC 2.4.2.1). Catalysed by purine-nucleoside phosphorylase: PNP.
  Guanine => GMP. GMP + Diphosphate <=> Guanine + 5-Phospho-alpha-D-ribose 1-diphosphate (R01229, EC 2.4.2.8). Catalysed by hypoxanthine phosphoribosyltransferase: HPRT1.
  dGMP <=> dGDP. ATP + dGMP <=> ADP + dGDP (R02090, EC 2.7.4.8). Catalysed by guanylate kinase: GUK1.
  CDP => CMP. CDP + H2O <=> CMP + Orthophosphate (R00514, EC 3.6.1.5). Catalysed by apyrase: ENTPD3, ENTPD8, ENTPD1.
  UMP => Uridine. UMP + H2O <=> Uridine + Orthophosphate (R00963, EC 3.1.3.5). Catalysed by 5'-nucleotidase: 105289824, NT5M, 105294543, 105309667, NT5C1A; 5'-nucleotidase: NT5E.
  Uridine => UMP. ATP + Uridine <=> ADP + UMP (R00964, EC 2.7.1.48). Catalysed by uridine kinase: UCK1 (105298683), UCKL1 (105301432), UCK2 (105301518).
  Uridine => UMP. GTP + Uridine <=> GDP + UMP (R00968, EC 2.7.1.48). Catalysed by uridine kinase: UCK1, UCKL1, UCK2.
  Uridine <=> Uracil. Uridine + Orthophosphate <=> Uracil + alpha-D-Ribose 1-phosphate (R01876, EC 2.4.2.3). Catalysed by uridine phosphorylase: UPP2 (105291315), 105306610.
  CMP => Cytidine. CMP + H2O <=> Cytidine + Orthophosphate (R00511, EC 3.1.3.5, 3.1.3.91). Catalysed by 5'-nucleotidase: 105289824, NT5M, 105294543, 105309667, NT5C1A; 5'-nucleotidase: NT5E; 7-methylguanosine nucleotidase: NT5C3A (105293662), NT5C3B (105306313).
  Cytidine => CMP. ATP + Cytidine <=> ADP + CMP (R00513, EC 2.7.1.48). Catalysed by uridine kinase: UCK1, UCKL1, UCK2.
  CMP <=> CDP. ATP + CMP <=> ADP + CDP (R00512, EC 2.7.4.14). Catalysed by UMP-CMP kinase: CMPK1; UMP-CMP kinase 2, mitochondrial: CMPK2.
  Cytidine => CMP. GTP + Cytidine <=> GDP + CMP (R00517, EC 2.7.1.48). Catalysed by uridine kinase: UCK1, UCKL1, UCK2.
  Cytidine => Uridine. Cytidine + H2O <=> Uridine + Ammonia (R01878, EC 3.5.4.5). Catalysed by cytidine deaminase: CDA (105290421).
  dCTP => dCMP. dCTP + H2O <=> dCMP + Diphosphate (R01668, EC 3.6.1.12). Catalysed by dCTP diphosphatase: DCTPP1 (105304534).
  dCMP => dUMP. dCMP + H2O <=> dUMP + Ammonia (R01663, EC 3.5.4.12). Catalysed by dCMP deaminase: DCTD (105294721).
  dUMP => dUDP. ATP + dUMP <=> ADP + dUDP (R02098, EC 2.7.4.9). Catalysed by dTMP kinase: DTYMK.
  dUMP => Deoxyuridine. dUMP + H2O <=> Deoxyuridine + Orthophosphate (R02102, EC 3.1.3.5, 3.1.3.89). Catalysed by 5'-nucleotidase: 105289824, NT5M, 105294543, 105309667, NT5C1A; 5'-deoxynucleotidase: HDDC2; 5'-nucleotidase: NT5E.
  Deoxyuridine => dUMP. ATP + Deoxyuridine <=> ADP + dUMP (R02099, EC 2.7.1.21). Catalysed by thymidine kinase: TK1 (105293397), TK2 (105305764).
  dCMP => Deoxycytidine. dCMP + H2O <=> Deoxycytidine + Orthophosphate (R01664, EC 3.1.3.5, 3.1.3.89). Catalysed by 5'-nucleotidase: 105289824, NT5M, 105294543, 105309667, NT5C1A; 5'-deoxynucleotidase: HDDC2; 5'-nucleotidase: NT5E.
  Deoxycytidine => dCMP. ATP + Deoxycytidine <=> ADP + dCMP (R01666, EC 2.7.1.74). Catalysed by deoxycitidine/deoxyadenosine/deoxyguanosine kinase: DCK.
  dCMP <=> dCDP. ATP + dCMP <=> ADP + dCDP (R01665, EC 2.7.4.14). Catalysed by UMP-CMP kinase: CMPK1; UMP-CMP kinase 2, mitochondrial: CMPK2.
  Deoxycytidine => Deoxyuridine. Deoxycytidine + H2O <=> Deoxyuridine + Ammonia (R02485, EC 3.5.4.5). Catalysed by cytidine deaminase: CDA.
  dTMP => Thymidine. dTMP + H2O <=> Thymidine + Orthophosphate (R01569, EC 3.1.3.5, 3.1.3.89). Catalysed by 5'-nucleotidase: 105289824, NT5M, 105294543, 105309667, NT5C1A; 5'-deoxynucleotidase: HDDC2; 5'-nucleotidase: NT5E.
  Thymidine => dTMP. ATP + Thymidine <=> ADP + dTMP (R01567, EC 2.7.1.21). Catalysed by thymidine kinase: TK1, TK2.
  Thymidine <=> Thymine. Thymidine + Orthophosphate <=> Thymine + 2-Deoxy-D-ribose 1-phosphate (R01570, EC 2.4.2.4). Catalysed by thymidine phosphorylase: TYMP (105308274).
  dTDP => dTMP. dTDP + H2O <=> dTMP + Orthophosphate (R02092, EC 3.6.1.5). Catalysed by apyrase: ENTPD3, ENTPD8, ENTPD1.
  dTTP => dTDP. dTTP + H2O <=> dTDP + Orthophosphate (R02095, EC 3.6.1.5). Catalysed by apyrase: ENTPD3, ENTPD8, ENTPD1.
  dTTP => dTMP. dTTP + H2O <=> dTMP + Diphosphate (R11323, EC 3.6.1.9, 3.6.1.-). Catalysed by ectonucleotide pyrophosphatase/phosphodiesterase family member 1/3: ENPP3 (105291130), ENPP1 (105291176); putative bifunctional nucleoside triphosphate pyrophosphatase / methyltransferase: ASMTL (105308000).
  Adenosine <=> AMP. ATP + Adenosine <=> ADP + AMP (R00185, EC 2.7.1.20). Catalysed by adenosine kinase: ADK (105288966).
  Adenosine <=> Adenine. Adenosine + Orthophosphate <=> Adenine + alpha-D-Ribose 1-phosphate (R01561, EC 2.4.2.1). Catalysed by purine-nucleoside phosphorylase: PNP; purine-nucleoside/S-methyl-5'-thioadenosine phosphorylase / adenosine deaminase: LACC1.
  Xanthine => Xanthosine 5'-phosphate. Xanthosine 5'-phosphate + Diphosphate <=> Xanthine + 5-Phospho-alpha-D-ribose 1-diphosphate (R02142, EC 2.4.2.8). Catalysed by hypoxanthine phosphoribosyltransferase: HPRT1.
  Xanthosine 5'-phosphate => Xanthosine. Xanthosine 5'-phosphate + H2O <=> Xanthosine + Orthophosphate (R02719, EC 3.1.3.5). Catalysed by 5'-nucleotidase: 105289824, NT5M, 105294543, 105309667, NT5C1A; 5'-nucleotidase: NT5E.
  Xanthosine <=> Xanthine. Xanthosine + Orthophosphate <=> Xanthine + alpha-D-Ribose 1-phosphate (R02297, EC 2.4.2.1). Catalysed by purine-nucleoside phosphorylase: PNP.
  ATP => ADP. ATP + H2O <=> ADP + Orthophosphate (R00086, EC 3.6.1.15, 3.6.1.5, 3.6.1.-). Catalysed by adenosinetriphosphatase: ENTPD2 (105298606); apyrase: ENTPD3, ENTPD8, ENTPD1; nucleoside-triphosphatase: NTPCR (105305260).
  ATP => AMP. ATP + H2O <=> AMP + Diphosphate (R00087, EC 3.6.1.9). Catalysed by ectonucleotide pyrophosphatase/phosphodiesterase family member 1/3: ENPP3, ENPP1.
  GTP => GDP. GTP + H2O <=> GDP + Orthophosphate (R00335, EC 3.6.1.5). Catalysed by apyrase: ENTPD3, ENTPD8, ENTPD1.
  GTP => GMP. GTP + H2O <=> GMP + Diphosphate (R00426, EC 3.6.1.9). Catalysed by ectonucleotide pyrophosphatase/phosphodiesterase family member 1/3: ENPP3, ENPP1.
  UTP => UDP. UTP + H2O <=> UDP + Orthophosphate (R00159, EC 3.6.1.5). Catalysed by apyrase: ENTPD3, ENTPD8, ENTPD1.
  UTP => UMP. UTP + H2O <=> UMP + Diphosphate (R00662, EC 3.6.1.9, 3.6.1.-). Catalysed by ectonucleotide pyrophosphatase/phosphodiesterase family member 1/3: ENPP3, ENPP1; putative bifunctional nucleoside triphosphate pyrophosphatase / methyltransferase: ASMTL.
  CTP => CMP. CTP + H2O <=> CMP + Diphosphate (R00515, EC 3.6.1.9, 3.6.1.-). Catalysed by ectonucleotide pyrophosphatase/phosphodiesterase family member 1/3: ENPP3, ENPP1; putative bifunctional nucleoside triphosphate pyrophosphatase / methyltransferase: ASMTL.
  CTP => CDP. CTP + H2O <=> CDP + Orthophosphate (R00569, EC 3.6.1.5). Catalysed by apyrase: ENTPD3, ENTPD8, ENTPD1.
  XTP => Xanthosine 5'-phosphate. XTP + H2O <=> Xanthosine 5'-phosphate + Diphosphate (R02720, EC 3.6.1.66). Catalysed by XTP/dITP diphosphohydrolase: ITPA (105298428).
  dIDP <=> dITP. ATP + dIDP <=> ADP + dITP (R03530, EC 2.7.4.6). Catalysed by nucleoside-diphosphate kinase: 105295427, NME7, 105302355, NME4, NME3; adenylate/nucleoside-diphosphate kinase: AK9.
  dITP => 2'-Deoxyinosine 5'-phosphate. dITP + H2O <=> 2'-Deoxyinosine 5'-phosphate + Diphosphate (R03531, EC 3.6.1.66). Catalysed by XTP/dITP diphosphohydrolase: ITPA.
  2'-Deoxyinosine 5'-phosphate => Deoxyinosine. 2'-Deoxyinosine 5'-phosphate + H2O <=> Deoxyinosine + Orthophosphate (R12958, EC 3.1.3.5, 3.1.3.89). Catalysed by 5'-nucleotidase: 105289824, NT5M, 105294543, 105309667, NT5C1A; 5'-deoxynucleotidase: HDDC2; 5'-nucleotidase: NT5E.
  Deoxyinosine <=> Hypoxanthine. Deoxyinosine + Orthophosphate <=> Hypoxanthine + 2-Deoxy-D-ribose 1-phosphate (R02748, EC 2.4.2.1). Catalysed by purine-nucleoside phosphorylase: PNP.
  dIDP => 2'-Deoxyinosine 5'-phosphate. dIDP + H2O <=> 2'-Deoxyinosine 5'-phosphate + Orthophosphate (R10235, EC 3.6.1.64). Catalysed by U8 snoRNA-decapping enzyme: NUDT16 (105303482).
  ITP => IDP. ITP + H2O <=> IDP + Orthophosphate (R00719, EC 3.6.1.5). Catalysed by apyrase: ENTPD3, ENTPD8, ENTPD1.
  IDP <=> ITP. ATP + IDP <=> ADP + ITP (R00722, EC 2.7.4.6). Catalysed by nucleoside-diphosphate kinase: 105295427, NME7, 105302355, NME4, NME3; adenylate/nucleoside-diphosphate kinase: AK9.
  IDP => IMP. IDP + H2O <=> IMP + Orthophosphate (R00961, EC 3.6.1.5, 3.6.1.6, 3.6.1.64). Catalysed by apyrase: ENTPD3, ENTPD8, ENTPD1; ectonucleoside triphosphate diphosphohydrolase 5/6: 105299241, ENTPD6; ectonucleoside triphosphate diphosphohydrolase 4: ENTPD4; U8 snoRNA-decapping enzyme: NUDT16.
  dAMP <=> dADP. ATP + dAMP <=> ADP + dADP (R01547, EC 2.7.4.3). Catalysed by adenylate kinase: AK5, AK2, AK1, AK4, AK8, AK7, 111747536; adenylate kinase: AK6; adenylate/nucleoside-diphosphate kinase: AK9.
  dAMP => Deoxyadenosine. dAMP + H2O <=> Deoxyadenosine + Orthophosphate (R02088, EC 3.1.3.5, 3.1.3.89). Catalysed by 5'-nucleotidase: 105289824, NT5M, 105294543, 105309667, NT5C1A; 5'-deoxynucleotidase: HDDC2; 5'-nucleotidase: NT5E.
  Deoxyadenosine => dAMP. ATP + Deoxyadenosine <=> ADP + dAMP (R02089, EC 2.7.1.76). Catalysed by deoxycitidine/deoxyadenosine/deoxyguanosine kinase: DCK.
  Deoxyadenosine => Deoxyinosine. Deoxyadenosine + H2O <=> Deoxyinosine + Ammonia (R02556, EC 3.5.4.4). Catalysed by adenosine deaminase: ADA; adenosine deaminase CECR1: ADA2.
  Deoxyadenosine <=> Adenine. Deoxyadenosine + Orthophosphate <=> Adenine + 2-Deoxy-D-ribose 1-phosphate (R02557, EC 2.4.2.1). Catalysed by purine-nucleoside phosphorylase: PNP.

[Modules complete in this genome]
  Adenine ribonucleotide biosynthesis, IMP => ADP,ATP (M00049)
  Guanine ribonucleotide biosynthesis, IMP => GDP,GTP (M00050)
  Pyrimidine ribonucleotide biosynthesis, UMP => UDP/UTP,CDP/CTP (M00052)
  Deoxyribonucleotide biosynthesis, ADP/GDP/CDP/UDP => dATP/dGTP/dCTP/dUTP (M00053)
  Pyrimidine deoxyribonucleotide biosynthesis, UDP => dTTP (M00938)
  Guanine ribonucleotide degradation, GMP => Urate (M00959)
  Adenine ribonucleotide degradation, AMP => Urate (M00958)
